Microbial metabolism in diverse environments - Lachnoanaerobaculum umeaense
KEGG pathway lua01120
Organism: Lachnoanaerobaculum umeaense (Prokaryotes > Bacteria > Clostridia > Lachnoanaerobaculum)
Genes are placed on KEGG's reference pathway by orthology. The organism may not use every step.
Class: Pathway map

Pentose phosphate pathway, non-oxidative phase, fructose-6P => ribose-5P (module M00007, complete in this genome):
1) D-Fructose 6-phosphate + D-Glyceraldehyde 3-phosphate <=> D-Erythrose 4-phosphate + D-Xylulose 5-phosphate (R01067, EC 2.2.1.1). Catalysed by transketolase: tkt (D4A81_07695).
2) D-Erythrose 4-phosphate + D-Fructose 6-phosphate <=> Sedoheptulose 7-phosphate + D-Glyceraldehyde 3-phosphate. Sedoheptulose 7-phosphate + D-Glyceraldehyde 3-phosphate <=> D-Erythrose 4-phosphate + D-Fructose 6-phosphate (R08575, EC 2.2.1.2). Catalysed by transaldolase: fsa (D4A81_07705).
3) Sedoheptulose 7-phosphate + D-Glyceraldehyde 3-phosphate <=> D-Ribose 5-phosphate + D-Xylulose 5-phosphate (R01641, EC 2.2.1.1). Catalysed by transketolase: tkt.
4) D-Xylulose 5-phosphate <=> D-Ribulose 5-phosphate. D-Ribulose 5-phosphate <=> D-Xylulose 5-phosphate (R01529, EC 5.1.3.1). Catalysed by ribulose-phosphate 3-epimerase: rpe (D4A81_03855).
5) D-Ribulose 5-phosphate <=> D-Ribose 5-phosphate. D-Ribose 5-phosphate <=> D-Ribulose 5-phosphate (R01056, EC 5.3.1.6). Catalysed by ribose 5-phosphate isomerase B: rpiB (D4A81_02020).

Phosphate acetyltransferase-acetate kinase pathway, acetyl-CoA => acetate (module M00579, complete in this genome):
1) Acetyl-CoA <=> Acetyl phosphate. Acetyl-CoA + Orthophosphate <=> CoA + Acetyl phosphate (R00230, EC 2.3.1.8). Catalysed by phosphate acetyltransferase: pta (D4A81_02635).
2) Acetyl phosphate <=> Acetate. ATP + Acetate <=> ADP + Acetyl phosphate (R00315, EC 2.7.2.1). Catalysed by acetate kinase: D4A81_02640.

Reductive pentose phosphate cycle (Calvin cycle) (module M00165, partly present):
1) CO2 + D-Ribulose 1,5-bisphosphate <=> 3-Phospho-D-glycerate. Reaction R00024. No gene is listed for this step.
2) 3-Phospho-D-glycerate <=> 3-Phospho-D-glyceroyl phosphate. ATP + 3-Phospho-D-glycerate <=> ADP + 3-Phospho-D-glyceroyl phosphate (R01512, EC 2.7.2.3). Catalysed by phosphoglycerate kinase: pgk (D4A81_00240).
3) 3-Phospho-D-glyceroyl phosphate <=> D-Glyceraldehyde 3-phosphate. D-Glyceraldehyde 3-phosphate + Orthophosphate + NAD+ <=> 3-Phospho-D-glyceroyl phosphate + NADH + H+ (R01061, EC 1.2.1.12). Catalysed by glyceraldehyde 3-phosphate dehydrogenase (phosphorylating): gap (D4A81_00245).
4) D-Glyceraldehyde 3-phosphate <=> Glycerone phosphate (R01015, EC 5.3.1.1). Catalysed by triosephosphate isomerase (TIM): D4A81_00235.
5) D-Glyceraldehyde 3-phosphate + Glycerone phosphate <=> D-Fructose 1,6-bisphosphate. D-Fructose 1,6-bisphosphate <=> Glycerone phosphate + D-Glyceraldehyde 3-phosphate (R01068, EC 4.1.2.13). Catalysed by fructose-bisphosphate aldolase, class II: fba (D4A81_05460), D4A81_11570, D4A81_12735.
6) D-Fructose 1,6-bisphosphate <=> D-Fructose 6-phosphate. D-Fructose 1,6-bisphosphate + H2O <=> D-Fructose 6-phosphate + Orthophosphate (R00762, EC 3.1.3.11). Catalysed by fructose-1,6-bisphosphatase III: D4A81_05515.
7) D-Fructose 6-phosphate + D-Glyceraldehyde 3-phosphate <=> D-Erythrose 4-phosphate + D-Xylulose 5-phosphate. Reaction R01067 (tkt), as in step 1 of module M00007.
8) D-Erythrose 4-phosphate + Glycerone phosphate <=> Sedoheptulose 1,7-bisphosphate. Sedoheptulose 1,7-bisphosphate <=> Glycerone phosphate + D-Erythrose 4-phosphate (R01829, EC 4.1.2.13). Catalysed by fructose-bisphosphate aldolase, class II: fba, D4A81_11570, D4A81_12735.
9) From the product of step 7: D-Erythrose 4-phosphate + D-Fructose 6-phosphate <=> Sedoheptulose 7-phosphate + D-Glyceraldehyde 3-phosphate. Reaction R08575 (fsa), as in step 2 of module M00007.
10) From the product of step 8: Sedoheptulose 1,7-bisphosphate <=> Sedoheptulose 7-phosphate. Reaction R01845. No gene is listed for this step.
11) Sedoheptulose 7-phosphate + D-Glyceraldehyde 3-phosphate <=> D-Ribose 5-phosphate + D-Xylulose 5-phosphate. Reaction R01641 (tkt), as in step 3 of module M00007.
12) D-Ribose 5-phosphate <=> D-Ribulose 5-phosphate. Reaction R01056 (rpiB), as in step 5 of module M00007.
13) From the product of step 11: D-Xylulose 5-phosphate <=> D-Ribulose 5-phosphate. Reaction R01529 (rpe), as in step 4 of module M00007.
14) D-Ribulose 5-phosphate <=> D-Ribulose 1,5-bisphosphate. Reaction R01523. No gene is listed for this step.

Pentose phosphate pathway (Pentose phosphate cycle) (module M00004, partly present):
1) beta-D-Glucose 6-phosphate <=> D-Glucono-1,5-lactone 6-phosphate. Reaction R02736 or R10907. No gene is listed for this step.
2) D-Glucono-1,5-lactone 6-phosphate <=> 6-Phospho-D-gluconate. D-Glucono-1,5-lactone 6-phosphate + H2O <=> 6-Phospho-D-gluconate (R02035, EC 3.1.1.31). Catalysed by 6-phosphogluconolactonase: D4A81_02885.
3) 6-Phospho-D-gluconate <=> D-Ribulose 5-phosphate. Reaction R01528 or R10221. No gene is listed for this step.
4) D-Ribulose 5-phosphate <=> D-Xylulose 5-phosphate. Reaction R01529 (rpe), as in step 4 of module M00007.
5) From the product of step 3: D-Ribulose 5-phosphate <=> D-Ribose 5-phosphate. Reaction R01056 (rpiB), as in step 5 of module M00007.
6) D-Ribose 5-phosphate + D-Xylulose 5-phosphate <=> Sedoheptulose 7-phosphate + D-Glyceraldehyde 3-phosphate. Reaction R01641 (tkt), as in step 3 of module M00007.
7) Sedoheptulose 7-phosphate + D-Glyceraldehyde 3-phosphate <=> D-Erythrose 4-phosphate + D-Fructose 6-phosphate. Reaction R08575 (fsa), as in step 2 of module M00007.
8) D-Erythrose 4-phosphate + D-Xylulose 5-phosphate <=> D-Fructose 6-phosphate + D-Glyceraldehyde 3-phosphate. Reaction R01067 (tkt), as in step 1 of module M00007.
9) D-Fructose 6-phosphate <=> alpha-D-Glucose 6-phosphate. alpha-D-Glucose 6-phosphate <=> D-Fructose 6-phosphate (R13199, EC 5.3.1.9). Catalysed by glucose-6-phosphate isomerase: D4A81_00970.
10) alpha-D-Glucose 6-phosphate <=> beta-D-Glucose 6-phosphate (R02739, EC 5.3.1.9). Catalysed by glucose-6-phosphate isomerase: D4A81_00970.

Semi-phosphorylative Entner-Doudoroff pathway, gluconate => glycerate-3P (module M00308, partly present):
1) D-Gluconic acid <=> 2-Dehydro-3-deoxy-D-gluconate. Reaction R01538. No gene is listed for this step.
2) 2-Dehydro-3-deoxy-D-gluconate <=> 2-Dehydro-3-deoxy-6-phospho-D-gluconate. ATP + 2-Dehydro-3-deoxy-D-gluconate <=> ADP + 2-Dehydro-3-deoxy-6-phospho-D-gluconate (R01541, EC 2.7.1.45). Catalysed by 2-dehydro-3-deoxygluconokinase: D4A81_07790, D4A81_10765.
3) 2-Dehydro-3-deoxy-6-phospho-D-gluconate <=> D-Glyceraldehyde 3-phosphate + Pyruvate (R05605, EC 4.1.2.14). Catalysed by 2-dehydro-3-deoxyphosphogluconate aldolase / (4S)-4-hydroxy-2-oxoglutarate aldolase: eda (D4A81_10770).
4) D-Glyceraldehyde 3-phosphate <=> 3-Phospho-D-glyceroyl phosphate. Reaction R01061 (gap), as in step 3 of module M00165.
5) 3-Phospho-D-glyceroyl phosphate <=> 3-Phospho-D-glycerate. Reaction R01512 (pgk), as in step 2 of module M00165.

Further reactions:
Acetyl-CoA <=> Malonyl-CoA. ATP + Acetyl-CoA + HCO3- <=> ADP + Orthophosphate + Malonyl-CoA (R00742, EC 6.4.1.2). Catalysed by acetyl-CoA carboxylase, biotin carboxylase subunit: D4A81_11640; acetyl-CoA carboxylase biotin carboxyl carrier protein: accB (D4A81_11650).
Fumarate <=> (S)-Malate. (S)-Malate <=> Fumarate + H2O (R01082, EC 4.2.1.2). Catalysed by fumarate hydratase, class II: fumC (D4A81_12270).
Acetoacetyl-CoA <=> Acetyl-CoA. 2 Acetyl-CoA <=> CoA + Acetoacetyl-CoA (R00238, EC 2.3.1.9). Catalysed by acetyl-CoA C-acetyltransferase: D4A81_11730.
Acetaldehyde <=> Acetyl-CoA. Acetaldehyde + CoA + NAD+ <=> Acetyl-CoA + NADH + H+ (R00228, EC 1.2.1.10). Catalysed by acetaldehyde dehydrogenase / alcohol dehydrogenase: D4A81_10750.
Acetyl-CoA <=> Pyruvate. 2 Reduced ferredoxin + Acetyl-CoA + CO2 + 2 H+ <=> 2 Oxidized ferredoxin + Pyruvate + CoA (R01196, EC 1.2.7.1). Catalysed by pyruvate-ferredoxin/flavodoxin oxidoreductase: nifJ (D4A81_05530).
Acetyl-CoA <=> Pyruvate. Pyruvate + CoA + Oxidized flavodoxin <=> Acetyl-CoA + CO2 + Reduced flavodoxin (R10866, EC 1.2.8.1). Catalysed by pyruvate-ferredoxin/flavodoxin oxidoreductase: nifJ.
Pyruvate <=> Phosphoenolpyruvate. ATP + Pyruvate + Orthophosphate <=> AMP + Phosphoenolpyruvate + Diphosphate (R00206, EC 2.7.9.1). Catalysed by pyruvate, orthophosphate dikinase: D4A81_10370.
2-Oxoglutarate <=> Isocitrate. Isocitrate + NADP+ <=> 2-Oxoglutarate + CO2 + NADPH + H+ (R00267, EC 1.1.1.42). Catalysed by isocitrate dehydrogenase: D4A81_08270.
(R)-3-Hydroxybutanoyl-CoA <=> Crotonoyl-CoA. (R)-3-Hydroxybutanoyl-CoA <=> Crotonoyl-CoA + H2O (R03027, EC 4.2.1.55). Catalysed by 3-hydroxybutyryl-CoA dehydratase: D4A81_03330.
Oxaloacetate + Acetyl-CoA <=> Citrate. Citrate + CoA <=> Acetyl-CoA + H2O + Oxaloacetate (R00351, EC 2.3.3.5). Catalysed by 2-methylcitrate synthase: D4A81_04335, D4A81_06885.
Isocitrate <=> Oxalosuccinate. Isocitrate + NADP+ <=> Oxalosuccinate + NADPH + H+ (R01899, EC 1.1.1.42). Catalysed by isocitrate dehydrogenase: D4A81_08270.
Oxalosuccinate <=> 2-Oxoglutarate. Oxalosuccinate <=> 2-Oxoglutarate + CO2 (R00268, EC 1.1.1.42). Catalysed by isocitrate dehydrogenase: D4A81_08270.
2-Oxoglutarate <=> L-Glutamate. L-Glutamate + NADP+ + H2O <=> 2-Oxoglutarate + Ammonia + NADPH + H+ (R00248, EC 1.4.1.13, 1.4.1.4). Catalysed by glutamate dehydrogenase (NADP+): D4A81_02740; glutamate synthase (NADPH) small chain: D4A81_04540, gltA (D4A81_07780).
Glycine <=> L-Serine. 5,10-Methylenetetrahydrofolate + Glycine + H2O <=> Tetrahydrofolate + L-Serine (R00945, EC 2.1.2.1). Catalysed by glycine hydroxymethyltransferase: D4A81_10110.
D-Glycerate <=> 2-Phospho-D-glycerate. D-Glycerate + ATP <=> 2-Phospho-D-glycerate + ADP (R08572, EC 2.7.1.165). Catalysed by glycerate 2-kinase: D4A81_04435.
2-Phospho-D-glycerate <=> Phosphoenolpyruvate. 2-Phospho-D-glycerate <=> Phosphoenolpyruvate + H2O (R00658, EC 4.2.1.11). Catalysed by enolase 1/2/3: D4A81_03935.
(3S)-3-Hydroxyadipyl-CoA <=> 3-Oxoadipyl-CoA. (3S)-3-Hydroxyadipyl-CoA + NAD+ <=> 3-Oxoadipyl-CoA + NADH + H+ (R06941, EC 1.1.1.157). Catalysed by 3-hydroxybutyryl-CoA dehydrogenase: D4A81_11720.
Formate + Tetrahydrofolate <=> 10-Formyltetrahydrofolate. Tetrahydrofolate + Formate + ATP <=> ADP + Orthophosphate + 10-Formyltetrahydrofolate (R00943, EC 6.3.4.3). Catalysed by formate--tetrahydrofolate ligase: D4A81_03790.
10-Formyltetrahydrofolate <=> 5,10-Methenyltetrahydrofolate. 5,10-Methenyltetrahydrofolate + H2O <=> 10-Formyltetrahydrofolate + H+ (R01655, EC 3.5.4.9). Catalysed by methylenetetrahydrofolate dehydrogenase (NADP+) / methenyltetrahydrofolate cyclohydrolase: D4A81_05675.
5,10-Methenyltetrahydrofolate <=> 5,10-Methylenetetrahydrofolate. 5,10-Methylenetetrahydrofolate + NADP+ <=> 5,10-Methenyltetrahydrofolate + NADPH (R01220, EC 1.5.1.5). Catalysed by methylenetetrahydrofolate dehydrogenase (NADP+) / methenyltetrahydrofolate cyclohydrolase: D4A81_05675.
5,10-Methylenetetrahydrofolate <=> 5-Methyltetrahydrofolate. 5-Methyltetrahydrofolate + NAD+ <=> 5,10-Methylenetetrahydrofolate + NADH + H+ (R07168, EC 1.5.1.54). Catalysed by methionine synthase / methylenetetrahydrofolate reductase (NADH): D4A81_08340.
L-Aspartate <=> 4-Phospho-L-aspartate. ATP + L-Aspartate <=> ADP + 4-Phospho-L-aspartate (R00480, EC 2.7.2.4). Catalysed by aspartate kinase: D4A81_08135.
4-Phospho-L-aspartate <=> L-Aspartate 4-semialdehyde. L-Aspartate 4-semialdehyde + Orthophosphate + NADP+ <=> 4-Phospho-L-aspartate + NADPH + H+ (R02291, EC 1.2.1.11). Catalysed by aspartate-semialdehyde dehydrogenase: asd (D4A81_05485).
L-Ribulose 5-phosphate <=> D-Xylulose 5-phosphate (R05850, EC 5.1.3.4). Catalysed by L-ribulose-5-phosphate 4-epimerase: D4A81_11925.
D-Galacturonate <=> D-Tagaturonate (R01983, EC 5.3.1.12). Catalysed by glucuronate isomerase: D4A81_10780.
D-Fructose 6-phosphate <=> D-Fructose 1,6-bisphosphate. ATP + D-Fructose 6-phosphate <=> ADP + D-Fructose 1,6-bisphosphate (R00756, EC 2.7.1.11). Catalysed by 6-phosphofructokinase 1: pfkA (D4A81_13000); ATP-dependent phosphofructokinase / diphosphate-dependent phosphofructokinase: D4A81_00640, D4A81_08145.
Oxaloacetate <=> Phosphoenolpyruvate. ATP + Oxaloacetate <=> ADP + Phosphoenolpyruvate + CO2 (R00341, EC 4.1.1.49). Catalysed by phosphoenolpyruvate carboxykinase (ATP): pckA (D4A81_10570).
Acetaldehyde <=> Acetate. Acetaldehyde + NAD+ + H2O <=> Acetate + NADH + H+ (R00710, EC 1.2.1.3). Catalysed by aldehyde dehydrogenase (NAD+): D4A81_01870, D4A81_05130.
Ethylene glycol <=> Glycolaldehyde. Ethylene glycol + NAD+ <=> Glycolaldehyde + NADH + H+ (R01781, EC 1.1.1.77). Catalysed by lactaldehyde reductase: D4A81_01720.
Pyruvate <=> Phosphoenolpyruvate. ATP + Pyruvate <=> ADP + Phosphoenolpyruvate (R00200, EC 2.7.1.40). Catalysed by pyruvate kinase: pyk (D4A81_12345).
Pyruvate <=> Acetyl-CoA. Acetyl-CoA + Formate <=> CoA + Pyruvate (R00212, EC 2.3.1.54). Catalysed by formate C-acetyltransferase: pflB (D4A81_06730).
(S)-3-Hydroxybutanoyl-CoA <=> Acetoacetyl-CoA. (S)-3-Hydroxybutanoyl-CoA + NADP+ <=> Acetoacetyl-CoA + NADPH + H+ (R01976, EC 1.1.1.157). Catalysed by 3-hydroxybutyryl-CoA dehydrogenase: D4A81_11720.
L-Glutamate <=> L-Glutamine. 2 L-Glutamate + NADP+ <=> L-Glutamine + 2-Oxoglutarate + NADPH + H+ (R00114, EC 1.4.1.13). Catalysed by glutamate synthase (NADPH) small chain: D4A81_04540, gltA.
L-Glutamate <=> L-Glutamyl-tRNA(Glu). tRNA(Glu) + L-Glutamate + ATP <=> L-Glutamyl-tRNA(Glu) + Diphosphate + AMP (R05578, EC 6.1.1.17). Catalysed by glutamyl-tRNA synthetase: D4A81_06190.
L-Glutamyl-tRNA(Glu) <=> (S)-4-Amino-5-oxopentanoate. L-Glutamyl-tRNA(Glu) + NADPH + H+ <=> (S)-4-Amino-5-oxopentanoate + tRNA(Glu) + NADP+ (R04109, EC 1.2.1.70). Catalysed by glutamyl-tRNA reductase: hemA (D4A81_01065).
(S)-4-Amino-5-oxopentanoate <=> 5-Aminolevulinate. 5-Aminolevulinate <=> (S)-4-Amino-5-oxopentanoate (R02272, EC 5.4.3.8). Catalysed by glutamate-1-semialdehyde 2,1-aminomutase: hemL (D4A81_01060).
5-Aminolevulinate <=> Porphobilinogen. 2 5-Aminolevulinate <=> Porphobilinogen + 2 H2O (R00036, EC 4.2.1.24). Catalysed by porphobilinogen synthase: D4A81_01040.
Porphobilinogen <=> Hydroxymethylbilane. 4 Porphobilinogen + H2O <=> Hydroxymethylbilane + 4 Ammonia (R00084, EC 2.5.1.61). Catalysed by hydroxymethylbilane synthase: D4A81_01050.
Hydroxymethylbilane <=> Uroporphyrinogen III. Hydroxymethylbilane <=> Uroporphyrinogen III + H2O (R03165, EC 4.2.1.75). Catalysed by uroporphyrinogen III methyltransferase / synthase: cobA (D4A81_01055).
Uroporphyrinogen III <=> Precorrin 2. 2 S-Adenosyl-L-methionine + Uroporphyrinogen III <=> 2 S-Adenosyl-L-homocysteine + Precorrin 2 (R03194, EC 2.1.1.107). Catalysed by uroporphyrinogen III methyltransferase / synthase: cobA.
3-Phospho-D-glycerate <=> 3-Phosphonooxypyruvate. 3-Phospho-D-glycerate + NAD+ <=> 3-Phosphonooxypyruvate + NADH + H+ (R01513, EC 1.1.1.95). Catalysed by D-3-phosphoglycerate dehydrogenase / 2-oxoglutarate reductase: D4A81_00850.
Glycerone phosphate <=> Methylglyoxal. Glycerone phosphate <=> Methylglyoxal + Orthophosphate (R01016, EC 4.2.3.3). Catalysed by methylglyoxal synthase: D4A81_05350, D4A81_10485.
D-Fructose 6-phosphate <=> D-Fructose 1,6-bisphosphate. Diphosphate + D-Fructose 6-phosphate <=> Orthophosphate + D-Fructose 1,6-bisphosphate (R00764, EC 2.7.1.90). Catalysed by ATP-dependent phosphofructokinase / diphosphate-dependent phosphofructokinase: D4A81_00640, D4A81_08145.
D-Ribose 5-phosphate <=> 5-Phospho-alpha-D-ribose 1-diphosphate. ATP + D-Ribose 5-phosphate <=> AMP + 5-Phospho-alpha-D-ribose 1-diphosphate (R01049, EC 2.7.6.1). Catalysed by ribose-phosphate pyrophosphokinase: D4A81_03110, D4A81_07425.
Glutaconyl-1-CoA <=> Crotonoyl-CoA. Glutaconyl-1-CoA <=> Crotonoyl-CoA + CO2 (R03028, EC 1.3.8.6, 7.2.4.5). Catalysed by carboxybiotin decarboxylase: D4A81_07585; glutaconyl-CoA/methylmalonyl-CoA decarboxylase subunit gamma: D4A81_07590; glutaconyl-CoA/methylmalonyl-CoA decarboxylase subunit delta: D4A81_07595.
L-Serine <=> O-Acetyl-L-serine. L-Serine + Acetyl-CoA <=> O-Acetyl-L-serine + CoA (R00586, EC 2.3.1.30). Catalysed by serine O-acetyltransferase: cysE (D4A81_02100).
Hydrogen sulfide + O-Acetyl-L-serine <=> Acetate + L-Cysteine. O-Acetyl-L-serine + Hydrogen sulfide <=> L-Cysteine + Acetate (R00897, EC 2.5.1.47). Catalysed by cysteine synthase: cysK (D4A81_07930).
L-Serine <=> 5,10-Methylenetetrahydromethanopterin. L-Serine + 5,6,7,8-Tetrahydromethanopterin <=> 5,10-Methylenetetrahydromethanopterin + Glycine + H2O (R09099, EC 2.1.2.1). Catalysed by glycine hydroxymethyltransferase: D4A81_10110.
2-Phospho-D-glycerate <=> 3-Phospho-D-glycerate (R01518, EC 5.4.2.12). Catalysed by 2,3-bisphosphoglycerate-independent phosphoglycerate mutase: D4A81_10830; 2,3-bisphosphoglycerate-independent phosphoglycerate mutase: D4A81_10415.
alpha-D-Glucose 6-phosphate <=> beta-D-Fructose 6-phosphate (R02740, EC 5.3.1.9). Catalysed by glucose-6-phosphate isomerase: D4A81_00970.
L-Aspartate 4-semialdehyde <=> (2S,4S)-4-Hydroxy-2,3,4,5-tetrahydrodipicolinate. L-Aspartate 4-semialdehyde + Pyruvate <=> (2S,4S)-4-Hydroxy-2,3,4,5-tetrahydrodipicolinate + H2O (R10147, EC 4.3.3.7). Catalysed by 4-hydroxy-tetrahydrodipicolinate synthase: D4A81_08060.
Xanthine <=> Urate. Xanthine + NAD+ + H2O <=> Urate + NADH + H+ (R02103, EC 1.17.1.4). Catalysed by xanthine dehydrogenase molybdenum-binding subunit: xdhA (D4A81_03230); xanthine dehydrogenase FAD-binding subunit: xdhB (D4A81_03235); xanthine dehydrogenase iron-sulfur-binding subunit: D4A81_03240.
Ammonia <=> L-Glutamine. ATP + L-Glutamate + Ammonia <=> ADP + Orthophosphate + L-Glutamine (R00253, EC 6.3.1.2). Catalysed by glutamine synthetase: glnA (D4A81_01540), D4A81_07975.
3'-Phosphoadenylyl sulfate <=> Adenylyl sulfate. 3'-Phosphoadenylyl sulfate + H2O <=> Adenylyl sulfate + Orthophosphate (R00508, EC 3.1.3.7). Catalysed by bifunctional oligoribonuclease and PAP phosphatase NrnA: D4A81_08430.
O-Succinyl-L-homoserine + Hydrogen sulfide <=> L-Homocysteine + Succinate (R01288, EC 2.5.1.48). Catalysed by cystathionine gamma-synthase: D4A81_01645.
Carbamoyl phosphate <=> Ammonia + CO2. ATP + Ammonia + HCO3- <=> ADP + Carbamoyl phosphate + H2O (R00150, EC 2.7.2.2). Catalysed by carbamate kinase: D4A81_10805, arcC (D4A81_11215).
Ethanol <=> Acetaldehyde. Ethanol + NAD+ <=> Acetaldehyde + NADH + H+ (R00754, EC 1.1.1.1). Catalysed by acetaldehyde dehydrogenase / alcohol dehydrogenase: D4A81_10750.
D-Fructose 1-phosphate <=> Glycerone phosphate. D-Fructose 1-phosphate <=> Glycerone phosphate + D-Glyceraldehyde (R02568, EC 4.1.2.13). Catalysed by fructose-bisphosphate aldolase, class II: fba, D4A81_11570, D4A81_12735.
alpha-D-Glucose <=> beta-D-Glucose (R01602, EC 5.1.3.3). Catalysed by aldose 1-epimerase: D4A81_05490.
beta-D-Glucose <=> beta-D-Glucose 6-phosphate. ATP + beta-D-Glucose <=> ADP + beta-D-Glucose 6-phosphate (R01600, EC 2.7.1.2). Catalysed by glucokinase: D4A81_00990.
alpha-D-Glucose <=> alpha-D-Glucose 6-phosphate. ATP + alpha-D-Glucose <=> ADP + alpha-D-Glucose 6-phosphate (R01786, EC 2.7.1.2). Catalysed by glucokinase: D4A81_00990.
D-Glucose 1-phosphate <=> alpha-D-Glucose 6-phosphate (R00959, EC 5.4.2.2). Catalysed by phosphoglucomutase: D4A81_04015.
Butanal <=> Butanoyl-CoA. Butanal + CoA + NAD+ <=> Butanoyl-CoA + NADH + H+ (R01172, EC 1.2.1.10). Catalysed by acetaldehyde dehydrogenase / alcohol dehydrogenase: D4A81_10750.
Butanoyl-CoA <=> Crotonoyl-CoA. Butanoyl-CoA + FAD <=> FADH2 + Crotonoyl-CoA (R01175, EC 1.3.8.1). Catalysed by butyryl-CoA dehydrogenase: D4A81_03350, D4A81_11715, D4A81_12765.
2,4,6/3,5-Pentahydroxycyclohexanone <=> 3D-3,5/4-Trihydroxycyclohexane-1,2-dione. 2,4,6/3,5-Pentahydroxycyclohexanone <=> 3D-3,5/4-Trihydroxycyclohexane-1,2-dione + H2O (R02782, EC 4.2.1.44). Catalysed by inosose dehydratase: D4A81_10290.
D-Glucuronate <=> D-Fructuronate (R01482, EC 5.3.1.12). Catalysed by glucuronate isomerase: D4A81_10780.
O-Phospho-L-homoserine <=> L-Threonine. O-Phospho-L-homoserine + H2O <=> L-Threonine + Orthophosphate (R01466, EC 4.2.3.1). Catalysed by threonine synthase: D4A81_05455.
L-Threonine <=> Glycine. L-Threonine <=> Glycine + Acetaldehyde (R00751, EC 4.1.2.48). Catalysed by threonine aldolase: D4A81_01270.
L-Homoserine <=> L-Aspartate 4-semialdehyde. L-Homoserine + NAD+ <=> L-Aspartate 4-semialdehyde + NADH + H+ (R01773, EC 1.1.1.3). Catalysed by homoserine dehydrogenase: D4A81_04025.
L-Homoserine <=> L-Aspartate 4-semialdehyde. L-Homoserine + NADP+ <=> L-Aspartate 4-semialdehyde + NADPH + H+ (R01775, EC 1.1.1.3). Catalysed by homoserine dehydrogenase: D4A81_04025.
L-Homoserine <=> O-Succinyl-L-homoserine. Succinyl-CoA + L-Homoserine <=> CoA + O-Succinyl-L-homoserine (R01777, EC 2.3.1.46). Catalysed by homoserine O-succinyltransferase/O-acetyltransferase: metA (D4A81_02880).
L-Rhamnulose <=> L-Rhamnulose 1-phosphate. ATP + L-Rhamnulose <=> ADP + L-Rhamnulose 1-phosphate (R03014, EC 2.7.1.5). Catalysed by rhamnulokinase: D4A81_01685.
(S)-Lactate <=> Pyruvate. (S)-Lactate + NAD+ <=> Pyruvate + NADH + H+ (R00703, EC 1.1.1.27). Catalysed by L-lactate dehydrogenase: D4A81_03320.
(S)-Lactate <=> (S)-Malate. (S)-Malate <=> (S)-Lactate + CO2 (R11074, EC 4.1.1.101). Catalysed by malolactic enzyme: D4A81_00020.
D-Mannonate <=> D-Fructuronate. D-Mannonate + NAD+ <=> D-Fructuronate + NADH + H+ (R02454, EC 1.1.1.57). Catalysed by fructuronate reductase: D4A81_07140.
N-Succinyl-LL-2,6-diaminoheptanedioate <=> LL-2,6-Diaminoheptanedioate. N-Succinyl-LL-2,6-diaminoheptanedioate + H2O <=> Succinate + LL-2,6-Diaminoheptanedioate (R02734, EC 3.5.1.18). Catalysed by succinyl-diaminopimelate desuccinylase: D4A81_01255.
LL-2,6-Diaminoheptanedioate <=> meso-2,6-Diaminoheptanedioate (R02735, EC 5.1.1.7). Catalysed by diaminopimelate epimerase: D4A81_01550.
meso-2,6-Diaminoheptanedioate <=> L-Lysine. meso-2,6-Diaminoheptanedioate <=> L-Lysine + CO2 (R00451, EC 4.1.1.20). Catalysed by diaminopimelate decarboxylase: D4A81_00255.
L-Fucose <=> L-Fuculose (R03163, EC 5.3.1.25, 5.3.1.3). Catalysed by L-fucose/D-arabinose isomerase: D4A81_01690.
L-Fuculose 1-phosphate <=> (S)-Lactaldehyde + Glycerone phosphate. L-Fuculose 1-phosphate <=> Glycerone phosphate + (S)-Lactaldehyde (R02262, EC 4.1.2.17). Catalysed by L-fuculose-phosphate aldolase: D4A81_01695.
D-Fructose <=> D-Fructose 1-phosphate. Protein N(pi)-phospho-L-histidine + D-Fructose <=> Protein histidine + D-Fructose 1-phosphate (R03232, EC 2.7.1.202). Catalysed by fructose PTS system EIIBC or EIIC component: D4A81_09510.
D-Allose 6-phosphate <=> D-Allulose 6-phosphate (R09030, EC 5.3.1.6). Catalysed by ribose 5-phosphate isomerase B: rpiB.
O-Phospho-L-serine <=> 3-Phosphonooxypyruvate. O-Phospho-L-serine + 2-Oxoglutarate <=> 3-Phosphonooxypyruvate + L-Glutamate (R04173, EC 2.6.1.52). Catalysed by phosphoserine aminotransferase: serC (D4A81_00845).
2,3,4,5-Tetrahydrodipicolinate <=> (2S,4S)-4-Hydroxy-2,3,4,5-tetrahydrodipicolinate. 2,3,4,5-Tetrahydrodipicolinate + NAD+ + H2O <=> (2S,4S)-4-Hydroxy-2,3,4,5-tetrahydrodipicolinate + NADH + H+ (R04198, EC 1.17.1.8). Catalysed by 4-hydroxy-tetrahydrodipicolinate reductase: D4A81_08055.
2,3,4,5-Tetrahydrodipicolinate <=> (2S,4S)-4-Hydroxy-2,3,4,5-tetrahydrodipicolinate. 2,3,4,5-Tetrahydrodipicolinate + NADP+ + H2O <=> (2S,4S)-4-Hydroxy-2,3,4,5-tetrahydrodipicolinate + NADPH + H+ (R04199, EC 1.17.1.8). Catalysed by 4-hydroxy-tetrahydrodipicolinate reductase: D4A81_08055.
N-Succinyl-LL-2,6-diaminoheptanedioate <=> N-Succinyl-2-L-amino-6-oxoheptanedioate. N-Succinyl-LL-2,6-diaminoheptanedioate + 2-Oxoglutarate <=> N-Succinyl-2-L-amino-6-oxoheptanedioate + L-Glutamate (R04475, EC 2.6.1.17). Catalysed by acetylornithine/N-succinyldiaminopimelate aminotransferase: D4A81_01535.
Chloroacetaldehyde <=> Chloroacetic acid. Chloroacetaldehyde + NAD+ + H2O <=> Chloroacetic acid + NADH + H+ (R05286, EC 1.2.1.3). Catalysed by aldehyde dehydrogenase (NAD+): D4A81_01870, D4A81_05130.
trans-3-Chloro-2-propene-1-ol <=> trans-3-Chloroallyl aldehyde. trans-3-Chloro-2-propene-1-ol + NAD+ <=> trans-3-Chloroallyl aldehyde + NADH + H+ (R05233, EC 1.1.1.1). Catalysed by acetaldehyde dehydrogenase / alcohol dehydrogenase: D4A81_10750.
trans-3-Chloroallyl aldehyde <=> trans-3-Chloroacrylic acid. trans-3-Chloroallyl aldehyde + H2O <=> trans-3-Chloroacrylic acid + 2 H+ (R05237, EC 1.2.1.3). Catalysed by aldehyde dehydrogenase (NAD+): D4A81_01870, D4A81_05130.
cis-3-Chloro-2-propene-1-ol <=> cis-3-Chloroallyl aldehyde. cis-3-Chloro-2-propene-1-ol + NAD+ <=> cis-3-Chloroallyl aldehyde + NADH + H+ (R05234, EC 1.1.1.1). Catalysed by acetaldehyde dehydrogenase / alcohol dehydrogenase: D4A81_10750.
cis-3-Chloroallyl aldehyde <=> cis-3-Chloroacrylic acid. cis-3-Chloroallyl aldehyde + H2O <=> cis-3-Chloroacrylic acid + 2 H+ (R05238, EC 1.2.1.3). Catalysed by aldehyde dehydrogenase (NAD+): D4A81_01870, D4A81_05130.
Lactoyl-CoA <=> (S)-Lactate. Lactoyl-CoA + Acetate <=> (S)-Lactate + Acetyl-CoA (R05508, EC 2.8.3.1). Catalysed by propionate CoA-transferase: D4A81_03335.
D-Mannonate <=> 2-Dehydro-3-deoxy-D-gluconate. D-Mannonate <=> 2-Dehydro-3-deoxy-D-gluconate + H2O (R05606, EC 4.2.1.8). Catalysed by mannonate dehydratase: uxuA (D4A81_07135).
1-Hydroxymethylnaphthalene <=> 1-Naphthaldehyde. 1-Hydroxymethylnaphthalene + NAD+ <=> 1-Naphthaldehyde + NADH + H+ (R06917, EC 1.1.1.1). Catalysed by acetaldehyde dehydrogenase / alcohol dehydrogenase: D4A81_10750.
(2-Naphthyl)methanol <=> 2-Naphthaldehyde. (2-Naphthyl)methanol + NAD+ <=> 2-Naphthaldehyde + NADH + H+ (R06927, EC 1.1.1.1). Catalysed by acetaldehyde dehydrogenase / alcohol dehydrogenase: D4A81_10750.
3-Hydroxy-5-oxohexanoate <=> 3-Hydroxy-5-oxohexanoyl-CoA. 3-Hydroxy-5-oxohexanoate + Acetyl-CoA <=> 3-Hydroxy-5-oxohexanoyl-CoA + Acetate (R07832, EC 2.8.3.8). Catalysed by acetate CoA/acetoacetate CoA-transferase alpha subunit: D4A81_11735; acetate CoA/acetoacetate CoA-transferase beta subunit: D4A81_11740.

Other genes on the map:
D4A81_01715: fucose isomerase [K02431; EC 5.1.3.29]

Modules complete in this genome:
Pentose phosphate pathway, non-oxidative phase, fructose-6P => ribose-5P (M00007)
Phosphate acetyltransferase-acetate kinase pathway, acetyl-CoA => acetate (M00579)
